# Nitrotoluene degradation - Escherichia sp. F1
KEGG pathway esf00633
Organism: Escherichia sp. F1 (Prokaryotes > Bacteria > Enterobacteria > Escherichia)
The steps and any description are KEGG's general ones. This genome's genes are matched to them by orthology.
Only part of this genome's gene assignments is listed here.
Class: Metabolism > Xenobiotics biodegradation and metabolism

Reactions:
* Trinitrotoluene => 4-Hydroxylamino-2,6-dinitrotoluene. Trinitrotoluene + 2 NADPH + 2 H+ <=> 4-Hydroxylamino-2,6-dinitrotoluene + 2 NADP+ + H2O (R08014, EC 1.-.-.-). Catalysed by nitroreductase / dihydropteridine reductase: nfsB (ACK8NJ_16985).
* 2,4-Diamino-6-nitrotoluene <=> 2,4-Diamino-6-hydroxylaminotoluene (R08034, EC 1.12.99.6). Catalysed by hydrogenase small subunit: hybO (ACK8NJ_03570), hyaA (ACK8NJ_15045).
* Trinitrotoluene => 4-Hydroxylamino-2,6-dinitrotoluene. Trinitrotoluene + 2 NADH + 2 H+ <=> 4-Hydroxylamino-2,6-dinitrotoluene + 2 NAD+ + H2O (R08017, EC 1.-.-.-). Catalysed by nitroreductase / dihydropteridine reductase: nfsB.
* Trinitrotoluene => 2-Hydroxylamino-4,6-dinitrotoluene. Trinitrotoluene + 2 NADH + 2 H+ <=> 2-Hydroxylamino-4,6-dinitrotoluene + 2 NAD+ + H2O (R08042, EC 1.-.-.-). Catalysed by nitroreductase / dihydropteridine reductase: nfsB.
